Glycerophospholipid metabolism in Salmonella enterica subsp enterica serovar Enteritidis str 629164 37 (part 2 of 2)
Subsystem of AGORA2 Salmonella enterica subsp enterica serovar Enteritidis str 629164 37, a genome-scale metabolic model of Salmonella enterica subsp enterica serovar Enteritidis str 629164 37, version 2.01. It holds 189 reactions and 26 genes.

99. anteisoheptadecanoyl-Phosphatidylglycerophosphate phosphohydrolase, EC 3.1.3.27
   Water + Phosphatidylglycerophosphate (14-methyl-hexadecanoyl, anteiso-C17) => Phosphatidylglycerol (14-methyl-hexadecanoyl, anteiso-C17) + hydrogenphosphate  (cytosol)
   Genes: SEEE6437_RS31725 or SEEE6437_RS40640

100. anteisoheptadecanoyl-CDPdiacylglycerol-serine O-phosphatidyltransferase, EC 2.7.8.8
   CDP-1,2-dianteisoheptadecanoylglycerol (14-methyl-hexadecanoyl, anteiso-C17) + L-serine => CMP + proton + Phosphatidylserine (14-methyl-hexadecanoyl, anteiso-C17)  (cytosol)
   Genes: SEEE6437_RS24350

101. anteisoheptadecanoyl-phosphatidylserine decarboxylase, EC 4.1.1.65
   proton + Phosphatidylserine (14-methyl-hexadecanoyl, anteiso-C17) => Carbon dioxide + Phosphatidylethanolamine (14-methyl-hexadecanoyl, anteiso-C17)  (cytosol)
   Genes: SEEE6437_RS38445

102. isotetradecanoyl-glycerol-3-phosphate O-acyltransferase, EC 2.3.1.15
   Glycerol 3-phosphate + proton + fa1coa,Iso-C14:0 CoA Isotetradecanoyl-CoA => 1-isotetradecanoyl-sn-glycerol 3-phosphate (12-methyl-tridecanoyl, iso-C14) + Coenzyme A  (cytosol)
   Genes: SEEE6437_RS38975 or (SEEE6437_RS30680 and SEEE6437_RS36805)

103. isotetradecanoyl-1-acylglycerol-3-phosphate O-acyltransferase, EC 2.3.1.51
   1-isotetradecanoyl-sn-glycerol 3-phosphate (12-methyl-tridecanoyl, iso-C14) + fa1coa,Iso-C14:0 CoA Isotetradecanoyl-CoA => Coenzyme A + proton + 1,2-diisotetradecanoyl-sn-glycerol 3-phosphate (12-methyl-tridecanoyl, iso-C14)  (cytosol)
   Genes: SEEE6437_RS36640

104. isotetradecanoyl-phosphatidate cytidylyltransferase, EC 2.7.7.41
   CTP + proton + 1,2-diisotetradecanoyl-sn-glycerol 3-phosphate (12-methyl-tridecanoyl, iso-C14) => CDP-1,2-diisotetradecanoylglycerol (12-methyl-tridecanoyl, iso-C14) + Diphosphate  (cytosol)
   Genes: SEEE6437_RS34750

105. isotetradecanoyl-CDPdiacylglycerolsn-glycerol-3-phosphate 3-phosphatidyltransferase, EC 2.7.8.5
   CDP-1,2-diisotetradecanoylglycerol (12-methyl-tridecanoyl, iso-C14) + Glycerol 3-phosphate => CMP + proton + Phosphatidylglycerophosphate (12-methyltridecanoyl, iso-C14)  (cytosol)
   Genes: SEEE6437_RS44965

106. isotetradecanoyl-Phosphatidylglycerophosphate phosphohydrolase, EC 3.1.3.27
   Water + Phosphatidylglycerophosphate (12-methyltridecanoyl, iso-C14) => Phosphatidylglycerol (12-methyltridecanoyl, iso-C14) + hydrogenphosphate  (cytosol)
   Genes: SEEE6437_RS31725 or SEEE6437_RS40640

107. isotetradecanoyl-CDPdiacylglycerol-serine O-phosphatidyltransferase, EC 2.7.8.8
   CDP-1,2-diisotetradecanoylglycerol (12-methyl-tridecanoyl, iso-C14) + L-serine => CMP + proton + Phosphatidylserine (12-methyl-tridecanoyl, iso-C14)  (cytosol)
   Genes: SEEE6437_RS24350

108. isotetradecanoyl-phosphatidylserine decarboxylase, EC 4.1.1.65
   proton + Phosphatidylserine (12-methyl-tridecanoyl, iso-C14) => Carbon dioxide + Phosphatidylethanolamine (12-methyl-tridecanoyl, iso-C14)  (cytosol)
   Genes: SEEE6437_RS38445

109. isopentadecanoyl-glycerol-3-phosphate O-acyltransferase, EC 2.3.1.15
   Glycerol 3-phosphate + proton + fa3coa,Iso-C15:0 CoA Isopentadecanoyl-CoA => 1-isopentadecanoyl-sn-glycerol 3-phosphate (13-methyl-tetradecanoyl, iso-C15) + Coenzyme A  (cytosol)
   Genes: SEEE6437_RS38975 or (SEEE6437_RS30680 and SEEE6437_RS36805)

110. isopentadecanoyl-1-acylglycerol-3-phosphate O-acyltransferase, EC 2.3.1.51
   1-isopentadecanoyl-sn-glycerol 3-phosphate (13-methyl-tetradecanoyl, iso-C15) + fa3coa,Iso-C15:0 CoA Isopentadecanoyl-CoA => Coenzyme A + proton + 1,2-diisopentadecanoyl-sn-glycerol 3-phosphate (13-methyl-tetradecanoyl, iso-C15)  (cytosol)
   Genes: SEEE6437_RS36640

111. isopentadecanoyl-phosphatidate cytidylyltransferase, EC 2.7.7.41
   CTP + proton + 1,2-diisopentadecanoyl-sn-glycerol 3-phosphate (13-methyl-tetradecanoyl, iso-C15) => CDP-1,2-diisopentadecanoylglycerol (13-methyl-tetradecanoyl, iso-C15) + Diphosphate  (cytosol)
   Genes: SEEE6437_RS34750

112. isopentadecanoyl-CDPdiacylglycerolsn-glycerol-3-phosphate 3-phosphatidyltransferase, EC 2.7.8.5
   CDP-1,2-diisopentadecanoylglycerol (13-methyl-tetradecanoyl, iso-C15) + Glycerol 3-phosphate => CMP + proton + Phosphatidylglycerophosphate (13-methyltetradecanoyl, iso-C15)  (cytosol)
   Genes: SEEE6437_RS44965

113. isopentadecanoyl-Phosphatidylglycerophosphate phosphohydrolase, EC 3.1.3.27
   Water + Phosphatidylglycerophosphate (13-methyltetradecanoyl, iso-C15) => Phosphatidylglycerol (13-methyltetradecanoyl, iso-C15) + hydrogenphosphate  (cytosol)
   Genes: SEEE6437_RS31725 or SEEE6437_RS40640

114. isopentadecanoyl-CDPdiacylglycerol-serine O-phosphatidyltransferase, EC 2.7.8.8
   CDP-1,2-diisopentadecanoylglycerol (13-methyl-tetradecanoyl, iso-C15) + L-serine => CMP + proton + Phosphatidylserine (13-methyl-tetradecanoyl, iso-C15)  (cytosol)
   Genes: SEEE6437_RS24350

115. isopentadecanoyl-phosphatidylserine decarboxylase, EC 4.1.1.65
   proton + Phosphatidylserine (13-methyl-tetradecanoyl, iso-C15) => Carbon dioxide + Phosphatidylethanolamine (13-methyl-tetradecanoyl, iso-C15)  (cytosol)
   Genes: SEEE6437_RS38445

116. isohexadecanoyl-glycerol-3-phosphate O-acyltransferase, EC 2.3.1.15
   Glycerol 3-phosphate + proton + fa6coa,Iso-C16:0 CoA Isohexadecanoyl-CoA => 1-isohexadecanoyl-sn-glycerol 3-phosphate (14-methyl-pentadecanoyl, iso-C16) + Coenzyme A  (cytosol)
   Genes: SEEE6437_RS38975 or (SEEE6437_RS30680 and SEEE6437_RS36805)

117. isohexadecanoyl-1-acylglycerol-3-phosphate O-acyltransferase, EC 2.3.1.51
   1-isohexadecanoyl-sn-glycerol 3-phosphate (14-methyl-pentadecanoyl, iso-C16) + fa6coa,Iso-C16:0 CoA Isohexadecanoyl-CoA => Coenzyme A + proton + 1,2-diisohexadecanoyl-sn-glycerol 3-phosphate (14-methyl-pentadecanoyl, iso-C16)  (cytosol)
   Genes: SEEE6437_RS36640

118. isohexadecanoyl-phosphatidate cytidylyltransferase, EC 2.7.7.41
   CTP + proton + 1,2-diisohexadecanoyl-sn-glycerol 3-phosphate (14-methyl-pentadecanoyl, iso-C16) => CDP-1,2-diisohexadecanoylglycerol (14-methyl-pentadecanoyl, iso-C16) + Diphosphate  (cytosol)
   Genes: SEEE6437_RS34750

119. isohexadecanoyl-CDPdiacylglycerolsn-glycerol-3-phosphate 3-phosphatidyltransferase, EC 2.7.8.5
   CDP-1,2-diisohexadecanoylglycerol (14-methyl-pentadecanoyl, iso-C16) + Glycerol 3-phosphate => CMP + proton + Phosphatidylglycerophosphate (14-methylpentadecanoyl, iso-C16)  (cytosol)
   Genes: SEEE6437_RS44965

120. isohexadecanoyl-Phosphatidylglycerophosphate phosphohydrolase, EC 3.1.3.27
   Water + Phosphatidylglycerophosphate (14-methylpentadecanoyl, iso-C16) => Phosphatidylglycerol (14-methylpentadecanoyl, iso-C16) + hydrogenphosphate  (cytosol)
   Genes: SEEE6437_RS31725 or SEEE6437_RS40640

121. isohexadecanoyl-CDPdiacylglycerol-serine O-phosphatidyltransferase, EC 2.7.8.8
   CDP-1,2-diisohexadecanoylglycerol (14-methyl-pentadecanoyl, iso-C16) + L-serine => CMP + proton + Phosphatidylserine (14-methyl-pentadecanoyl, iso-C16)  (cytosol)
   Genes: SEEE6437_RS24350

122. isohexadecanoyl-phosphatidylserine decarboxylase, EC 4.1.1.65
   proton + Phosphatidylserine (14-methyl-pentadecanoyl, iso-C16) => Carbon dioxide + Phosphatidylethanolamine (14-methyl-pentadecanoyl, iso-C16)  (cytosol)
   Genes: SEEE6437_RS38445

123. isoheptadecanoyl-glycerol-3-phosphate O-acyltransferase, EC 2.3.1.15
   Glycerol 3-phosphate + fa11coa, Iso-C17:0 CoA Isoheptadecanoyl-CoA => 1-isoheptadecanoyl-sn-glycerol 3-phosphate (15-methyl-hexadecanoyl, iso-C17) + Coenzyme A  (cytosol)
   Genes: SEEE6437_RS38975 or (SEEE6437_RS30680 and SEEE6437_RS36805)

124. isoheptadecanoyl-1-acylglycerol-3-phosphate O-acyltransferase, EC 2.3.1.51
   1-isoheptadecanoyl-sn-glycerol 3-phosphate (15-methyl-hexadecanoyl, iso-C17) + fa11coa, Iso-C17:0 CoA Isoheptadecanoyl-CoA => Coenzyme A + 1,2-diisoheptadecanoyl-sn-glycerol 3-phosphate (15-methyl-hexadecanoyl, iso-C17)  (cytosol)
   Genes: SEEE6437_RS36640

125. isoheptadecanoyl-phosphatidate cytidylyltransferase, EC 2.7.7.41
   CTP + proton + 1,2-diisoheptadecanoyl-sn-glycerol 3-phosphate (15-methyl-hexadecanoyl, iso-C17) => CDP-1,2-diisoheptadecanoylglycerol (15-methyl-hexadecanoyl, iso-C17) + Diphosphate  (cytosol)
   Genes: SEEE6437_RS34750

126. isoheptadecanoyl-CDPdiacylglycerolsn-glycerol-3-phosphate 3-phosphatidyltransferase, EC 2.7.8.5
   CDP-1,2-diisoheptadecanoylglycerol (15-methyl-hexadecanoyl, iso-C17) + Glycerol 3-phosphate => CMP + proton + Phosphatidylglycerophosphate (15-methyl-hexadecanoyl, iso-C17)  (cytosol)
   Genes: SEEE6437_RS44965

127. isoheptadecanoyl-Phosphatidylglycerophosphate phosphohydrolase, EC 3.1.3.27
   Water + Phosphatidylglycerophosphate (15-methyl-hexadecanoyl, iso-C17) => Phosphatidylglycerol (15-methyl-hexadecanoyl, iso-C17) + hydrogenphosphate  (cytosol)
   Genes: SEEE6437_RS31725 or SEEE6437_RS40640

128. isoheptadecanoyl-CDPdiacylglycerol-serine O-phosphatidyltransferase, EC 2.7.8.8
   CDP-1,2-diisoheptadecanoylglycerol (15-methyl-hexadecanoyl, iso-C17) + L-serine => CMP + proton + Phosphatidylserine (15-methyl-hexadecanoyl, iso-C17)  (cytosol)
   Genes: SEEE6437_RS24350

129. isoheptadecanoyl-phosphatidylserine decarboxylase, EC 4.1.1.65
   proton + Phosphatidylserine (15-methyl-hexadecanoyl, iso-C17) => Carbon dioxide + Phosphatidylethanolamine (15-methyl-hexadecanoyl, iso-C17)  (cytosol)
   Genes: SEEE6437_RS38445

130. Glycerol-3-Phosphate Dehydrogenase (NAD), EC 1.1.1.94
   Glycerol 3-phosphate + Nicotinamide adenine dinucleotide <=> Dihydroxyacetone phosphate + proton + Nicotinamide adenine dinucleotide - reduced  (cytosol)
   Genes: SEEE6437_RS42045

131. glycerol-3-phosphate dehydrogenase (NADP), EC 1.1.1.94
   Glycerol 3-phosphate + Nicotinamide adenine dinucleotide phosphate => Dihydroxyacetone phosphate + proton + Nicotinamide adenine dinucleotide phosphate - reduced  (cytosol)
   Genes: SEEE6437_RS42045

132. glycerol-3-phosphate dehydrogenase (ubiquinone-8), EC 1.1.99.5
   Glycerol 3-phosphate + Ubiquinone-8 => Dihydroxyacetone phosphate + Ubiquinol-8  (cytosol)
   Genes: SEEE6437_RS25895 or (SEEE6437_RS27275 and SEEE6437_RS27270)

133. glycerol-3-phosphate dehydrogenase (menaquinone-8), EC 1.1.99.5
   Glycerol 3-phosphate + Menaquinone 8 => Dihydroxyacetone phosphate + Menaquinol 8  (cytosol)
   Genes: SEEE6437_RS25895 or (SEEE6437_RS27275 and SEEE6437_RS27270)

134. glycerol-3-phosphate dehydrogenase (demethylmenaquinone-8), EC 1.1.99.5
   2-Demethylmenaquinone 8 + Glycerol 3-phosphate => 2-Demethylmenaquinol 8 + Dihydroxyacetone phosphate  (cytosol)
   Genes: SEEE6437_RS25895 or (SEEE6437_RS27270 and SEEE6437_RS27275)

135. glycerol 3 phosphate dehydrogenase FAD irreversible
   Flavin adenine dinucleotide oxidized + Glycerol 3-phosphate => Dihydroxyacetone phosphate + Flavin adenine dinucleotide reduced  (cytosol)
   Genes: SEEE6437_RS27270 or SEEE6437_RS25895 or SEEE6437_RS27275

136. Phosphatidylserine syntase (n-C14:0), EC 2.7.8.8
   CDP-1,2-ditetradecanoylglycerol + L-serine => CMP + proton + phosphatidylserine (ditetradecanoyl, n-C14:0)  (cytosol)
   Genes: SEEE6437_RS24350

137. Phosphatidylserine decarboxylase (n-C14:0), EC 4.1.1.65
   proton + phosphatidylserine (ditetradecanoyl, n-C14:0) => Carbon dioxide + phosphatidylethanolamine (ditetradecanoyl, n-C14:0)  (cytosol)
   Genes: SEEE6437_RS38445

138. 6-carboxyhexanoate-CoA ligase, EC 6.2.1.14
   ATP + Coenzyme A + Pimelate => AMP + Pimeloyl-CoA + Diphosphate  (cytosol)

139. diacylglycerol kinase (n-C12:0), EC 2.7.1.107
   1,2-Diacyl-sn-glycerol (didodecanoyl, n-C12:0) + ATP => ADP + proton + 1,2-didodecanoyl-sn-glycerol 3-phosphate  (cytosol)
   Genes: SEEE6437_RS38970

140. diacylglycerol kinase (n-C14:0), EC 2.7.1.107
   1,2-Diacyl-sn-glycerol (ditetradecanoyl, n-C14:0) + ATP => ADP + proton + 1,2-ditetradecanoyl-sn-glycerol 3-phosphate  (cytosol)
   Genes: SEEE6437_RS38970

141. diacylglycerol kinase (n-C14:1), EC 2.7.1.107
   1,2-Diacyl-sn-glycerol (ditetradec-7-enoyl, n-C14:1) + ATP => ADP + proton + 1,2-ditetradec-7-enoyl-sn-glycerol 3-phosphate  (cytosol)
   Genes: SEEE6437_RS38970

142. diacylglycerol kinase (n-C16:0), EC 2.7.1.107
   1,2-Diacyl-sn-glycerol (dihexadecanoyl, n-C16:0) + ATP => ADP + proton + 1,2-dihexadecanoyl-sn-glycerol 3-phosphate  (cytosol)
   Genes: SEEE6437_RS38970

143. diacylglycerol kinase (n-C16:1), EC 2.7.1.107
   1,2-Diacyl-sn-glycerol (dihexadec-9-enoyl, n-C16:1) + ATP => ADP + proton + 1,2-dihexadec-9-enoyl-sn-glycerol 3-phosphate  (cytosol)
   Genes: SEEE6437_RS38970

144. diacylglycerol kinase (n-C18:0), EC 2.7.1.107
   1,2-Diacyl-sn-glycerol (dioctadecanoyl, n-C18:0) + ATP => ADP + proton + 1,2-dioctadecanoyl-sn-glycerol 3-phosphate  (cytosol)
   Genes: SEEE6437_RS38970

145. diacylglycerol kinase (n-C18:1), EC 2.7.1.107
   1,2-Diacyl-sn-glycerol (dioctadec-11-enoyl, n-C18:1) + ATP => ADP + proton + 1,2-dioctadec-11-enoyl-sn-glycerol 3-phosphate  (cytosol)
   Genes: SEEE6437_RS38970

146. Glycerophosphodiester Phosphodiesterase (Glycerophosphocholine), EC 3.1.4.2, 3.1.4.46
   sn-Glycero-3-phosphocholine + Water => Choline + Glycerol 3-phosphate + proton  (cytosol)
   Genes: SEEE6437_RS25770 or SEEE6437_RS27285

147. anteisoheptadecanoyl-Diacylglycerol kinase, EC 2.7.1.107
   1,2-Dianteisoheptadecanoyl-sn-glycerol + ATP => ADP + proton + 1,2-dianteisoheptadecanoyl-sn-glycerol 3-phosphate (14-methyl-hexadecanoyl, anteiso-C17)  (cytosol)
   Genes: SEEE6437_RS38970

148. anteisopentadecanoyl-Diacylglycerol kinase, EC 2.7.1.107
   1,2-Dianteisopentadecanoyl-sn-glycerol + ATP => ADP + proton + 1,2-dianteisopentadecanoyl-sn-glycerol 3-phosphate (12-methyl-tetradecanoyl, anteiso-C15)  (cytosol)
   Genes: SEEE6437_RS38970

149. isoheptadecanoyl-Diacylglycerol kinase, EC 2.7.1.107
   1,2-Diisoheptadecanoyl-sn-glycerol + ATP => ADP + proton + 1,2-diisoheptadecanoyl-sn-glycerol 3-phosphate (15-methyl-hexadecanoyl, iso-C17)  (cytosol)
   Genes: SEEE6437_RS38970

150. isohexadecanoyl-Diacylglycerol kinase, EC 2.7.1.107
   1,2-Diisohexadecanoyl-sn-glycerol + ATP => ADP + proton + 1,2-diisohexadecanoyl-sn-glycerol 3-phosphate (14-methyl-pentadecanoyl, iso-C16)  (cytosol)
   Genes: SEEE6437_RS38970

151. isopentadecanoyl-Diacylglycerol kinase, EC 2.7.1.107
   1,2-Diisopentadecanoyl-sn-glycerol + ATP => ADP + proton + 1,2-diisopentadecanoyl-sn-glycerol 3-phosphate (13-methyl-tetradecanoyl, iso-C15)  (cytosol)
   Genes: SEEE6437_RS38970

152. isotetradecanoyl-Diacylglycerol kinase, EC 2.7.1.107
   1,2-Diisotetradecanoyl-sn-glycerol + ATP => ADP + proton + 1,2-diisotetradecanoyl-sn-glycerol 3-phosphate (12-methyl-tridecanoyl, iso-C14)  (cytosol)
   Genes: SEEE6437_RS38970

153. Lysophospholipase L1 (2-acylglycerophosphoethanolamine, n-C12:0), EC 3.1.1.5
   1-Acyl-sn-glycero-3-phosphoethanolamine (n-C12:0) + Water => laurate + sn-Glycero-3-phosphoethanolamine + proton  (cytosol)
   Genes: SEEE6437_RS37020

154. Glycerophosphodiester phosphodiesterase (Glycerophosphoethanolamine), EC 3.1.4.46
   sn-Glycero-3-phosphoethanolamine + Water => Ethanolamine + Glycerol 3-phosphate + proton  (cytosol)
   Genes: SEEE6437_RS25770 or SEEE6437_RS27285

155. Lysophospholipase L1 (2-acylglycerophosphoethanolamine, n-C14:0), EC 3.1.1.5
   1-Acyl-sn-glycero-3-phosphoethanolamine (n-C14:0) + Water => sn-Glycero-3-phosphoethanolamine + proton + tetradecanoate (n-C14:0)  (cytosol)
   Genes: SEEE6437_RS37020

156. Lysophospholipase L1 (2-acylglycerophosphoethanolamine, n-C14:1), EC 3.1.1.5
   1-Acyl-sn-glycero-3-phosphoethanolamine (n-C14:1) + Water => sn-Glycero-3-phosphoethanolamine + proton + tetradecenoate (n-C14:1)  (cytosol)
   Genes: SEEE6437_RS37020

157. Lysophospholipase L1 (2-acylglycerophosphoethanolamine, n-C16:0), EC 3.1.1.5
   1-Acyl-sn-glycero-3-phosphoethanolamine (n-C16:0) + Water => sn-Glycero-3-phosphoethanolamine + proton + Hexadecanoate (n-C16:0)  (cytosol)
   Genes: SEEE6437_RS37020

158. Lysophospholipase L1 (2-acylglycerophosphoethanolamine, n-C16:1), EC 3.1.1.5
   1-Acyl-sn-glycero-3-phosphoethanolamine (n-C16:1) + Water => sn-Glycero-3-phosphoethanolamine + proton + Hexadecenoate (n-C16:1)  (cytosol)
   Genes: SEEE6437_RS37020

159. Lysophospholipase L1 (2-acylglycerophosphoethanolamine, n-C18:0), EC 3.1.1.5
   1-Acyl-sn-glycero-3-phosphoethanolamine (n-C18:0) + Water => sn-Glycero-3-phosphoethanolamine + proton + octadecanoate (n-C18:0)  (cytosol)
   Genes: SEEE6437_RS37020

160. Lysophospholipase L1 (2-acylglycerophosphoethanolamine, n-C18:1), EC 3.1.1.5
   1-Acyl-sn-glycero-3-phosphoethanolamine (n-C18:1) + Water => sn-Glycero-3-phosphoethanolamine + proton + octadecenoate (n-C18:1)  (cytosol)
   Genes: SEEE6437_RS37020

161. Lysophospholipase L1 (2-acylglycerophosphoglycerol, n-C12:0), EC 3.1.1.5
   1-Acyl-sn-glycero-3-phosphoglycerol (n-C12:0) + Water => laurate + Glycerophosphoglycerol + proton  (cytosol)
   Genes: SEEE6437_RS37020

162. Glycerophosphodiester phosphodiesterase (Glycerophosphoglycerol), EC 3.1.4.46
   Glycerophosphoglycerol + Water => Glycerol 3-phosphate + Glycerol + proton  (cytosol)
   Genes: SEEE6437_RS25770 or SEEE6437_RS27285

163. Lysophospholipase L1 (2-acylglycerophosphoglycerol, n-C14:0), EC 3.1.1.5
   1-Acyl-sn-glycero-3-phosphoglycerol (n-C14:0) + Water => Glycerophosphoglycerol + proton + tetradecanoate (n-C14:0)  (cytosol)
   Genes: SEEE6437_RS37020

164. Lysophospholipase L1 (2-acylglycerophosphoglycerol, n-C14:1), EC 3.1.1.5
   1-Acyl-sn-glycero-3-phosphoglycerol (n-C14:1) + Water => Glycerophosphoglycerol + proton + tetradecenoate (n-C14:1)  (cytosol)
   Genes: SEEE6437_RS37020

165. Lysophospholipase L1 (2-acylglycerophosphoglycerol, n-C16:0), EC 3.1.1.5
   1-Acyl-sn-glycero-3-phosphoglycerol (n-C16:0) + Water => Glycerophosphoglycerol + proton + Hexadecanoate (n-C16:0)  (cytosol)
   Genes: SEEE6437_RS37020

166. Lysophospholipase L1 (2-acylglycerophosphoglycerol, n-C16:1), EC 3.1.1.5
   1-Acyl-sn-glycero-3-phosphoglycerol (n-C16:1) + Water => Glycerophosphoglycerol + proton + Hexadecenoate (n-C16:1)  (cytosol)
   Genes: SEEE6437_RS37020

167. Lysophospholipase L1 (2-acylglycerophosphoglycerol, n-C18:0), EC 3.1.1.5
   1-Acyl-sn-glycero-3-phosphoglycerol (n-C18:0) + Water => Glycerophosphoglycerol + proton + octadecanoate (n-C18:0)  (cytosol)
   Genes: SEEE6437_RS37020

168. Lysophospholipase L1 (2-acylglycerophosphoglycerol, n-C18:1), EC 3.1.1.5
   1-Acyl-sn-glycero-3-phosphoglycerol (n-C18:1) + Water => Glycerophosphoglycerol + proton + octadecenoate (n-C18:1)  (cytosol)
   Genes: SEEE6437_RS37020

169. Lysophospholipase L2 (2-acylglycerophosphotidate, n-C12:0), EC 3.1.1.5
   2-dodecanoyl-sn-glycerol 3-phosphate + Water => laurate + Glycerol 3-phosphate + 2 proton  (cytosol)
   Genes: SEEE6437_RS37020

170. Lysophospholipase L2 (2-acylglycerophosphotidate, n-C14:0), EC 3.1.1.5
   2-tetradecanoyl-sn-glycerol 3-phosphate + Water => Glycerol 3-phosphate + 2 proton + tetradecanoate (n-C14:0)  (cytosol)
   Genes: SEEE6437_RS37020

171. Lysophospholipase L2 (2-acylglycerophosphotidate, n-C14:1), EC 3.1.1.5
   2-tetradec-7-enoyl-sn-glycerol 3-phosphate + Water => Glycerol 3-phosphate + 2 proton + tetradecenoate (n-C14:1)  (cytosol)
   Genes: SEEE6437_RS37020

172. Lysophospholipase L2 (2-acylglycerophosphotidate, n-C16:0), EC 3.1.1.5
   2-hexadecanoyl-sn-glycerol 3-phosphate + Water => Glycerol 3-phosphate + 2 proton + Hexadecanoate (n-C16:0)  (cytosol)
   Genes: SEEE6437_RS37020

173. Lysophospholipase L2 (2-acylglycerophosphotidate, n-C16:1), EC 3.1.1.5
   2-hexadec-9-enoyl-sn-glycerol 3-phosphate + Water => Glycerol 3-phosphate + 2 proton + Hexadecenoate (n-C16:1)  (cytosol)
   Genes: SEEE6437_RS37020

174. Lysophospholipase L2 (2-acylglycerophosphotidate, n-C18:0), EC 3.1.1.5
   2-octadecanoyl-sn-glycerol 3-phosphate + Water => Glycerol 3-phosphate + 2 proton + octadecanoate (n-C18:0)  (cytosol)
   Genes: SEEE6437_RS37020

175. Lysophospholipase L2 (2-acylglycerophosphotidate, n-C18:1), EC 3.1.1.5
   2-octadec-11-enoyl-sn-glycerol 3-phosphate + Water => Glycerol 3-phosphate + 2 proton + octadecenoate (n-C18:1)  (cytosol)
   Genes: SEEE6437_RS37020

176. Lysophospholipase L2 (2-acylglycerophosphoethanolamine, n-C12:0), EC 3.1.1.5
   2-Acyl-sn-glycero-3-phosphoethanolamine (n-C12:0) + Water => laurate + sn-Glycero-3-phosphoethanolamine + proton  (cytosol)
   Genes: SEEE6437_RS37020

177. Lysophospholipase L2 (2-acylglycerophosphoethanolamine, n-C14:0), EC 3.1.1.5
   2-Acyl-sn-glycero-3-phosphoethanolamine (n-C14:0) + Water => sn-Glycero-3-phosphoethanolamine + proton + tetradecanoate (n-C14:0)  (cytosol)
   Genes: SEEE6437_RS37020

178. Lysophospholipase L2 (2-acylglycerophosphoethanolamine, n-C14:1), EC 3.1.1.5
   2-Acyl-sn-glycero-3-phosphoethanolamine (n-C14:1) + Water => sn-Glycero-3-phosphoethanolamine + proton + tetradecenoate (n-C14:1)  (cytosol)
   Genes: SEEE6437_RS37020

179. Lysophospholipase L2 (2-acylglycerophosphoethanolamine, n-C16:0), EC 3.1.1.5
   2-Acyl-sn-glycero-3-phosphoethanolamine (n-C16:0) + Water => sn-Glycero-3-phosphoethanolamine + proton + Hexadecanoate (n-C16:0)  (cytosol)
   Genes: SEEE6437_RS37020

180. Lysophospholipase L2 (2-acylglycerophosphoethanolamine, n-C16:1), EC 3.1.1.5
   2-Acyl-sn-glycero-3-phosphoethanolamine (n-C16:1) + Water => sn-Glycero-3-phosphoethanolamine + proton + Hexadecenoate (n-C16:1)  (cytosol)
   Genes: SEEE6437_RS37020

181. Lysophospholipase L2 (2-acylglycerophosphoethanolamine, n-C18:0), EC 3.1.1.5
   2-Acyl-sn-glycero-3-phosphoethanolamine (n-C18:0) + Water => sn-Glycero-3-phosphoethanolamine + proton + octadecanoate (n-C18:0)  (cytosol)
   Genes: SEEE6437_RS37020

182. Lysophospholipase L2 (2-acylglycerophosphoethanolamine, n-C18:1), EC 3.1.1.5
   2-Acyl-sn-glycero-3-phosphoethanolamine (n-C18:1) + Water => sn-Glycero-3-phosphoethanolamine + proton + octadecenoate (n-C18:1)  (cytosol)
   Genes: SEEE6437_RS37020

183. Lysophospholipase L2 (2-acylglycerophosphoglycerol, n-C12:0), EC 3.1.1.5
   2-Acyl-sn-glycero-3-phosphoglycerol (n-C12:0) + Water => laurate + Glycerophosphoglycerol + proton  (cytosol)
   Genes: SEEE6437_RS37020

184. Lysophospholipase L2 (2-acylglycerophosphoglycerol, n-C14:0), EC 3.1.1.5
   2-Acyl-sn-glycero-3-phosphoglycerol (n-C14:0) + Water => Glycerophosphoglycerol + proton + tetradecanoate (n-C14:0)  (cytosol)
   Genes: SEEE6437_RS37020

185. Lysophospholipase L2 (2-acylglycerophosphoglycerol, n-C14:1), EC 3.1.1.5
   2-Acyl-sn-glycero-3-phosphoglycerol (n-C14:1) + Water => Glycerophosphoglycerol + proton + tetradecenoate (n-C14:1)  (cytosol)
   Genes: SEEE6437_RS37020

186. Lysophospholipase L2 (2-acylglycerophosphoglycerol, n-C16:0), EC 3.1.1.5
   2-Acyl-sn-glycero-3-phosphoglycerol (n-C16:0) + Water => Glycerophosphoglycerol + proton + Hexadecanoate (n-C16:0)  (cytosol)
   Genes: SEEE6437_RS37020

187. Lysophospholipase L2 (2-acylglycerophosphoglycerol, n-C16:1), EC 3.1.1.5
   2-Acyl-sn-glycero-3-phosphoglycerol (n-C16:1) + Water => Glycerophosphoglycerol + proton + Hexadecenoate (n-C16:1)  (cytosol)
   Genes: SEEE6437_RS37020

188. Lysophospholipase L2 (2-acylglycerophosphoglycerol, n-C18:0), EC 3.1.1.5
   2-Acyl-sn-glycero-3-phosphoglycerol (n-C18:0) + Water => Glycerophosphoglycerol + proton + octadecanoate (n-C18:0)  (cytosol)
   Genes: SEEE6437_RS37020

189. Lysophospholipase L2 (2-acylglycerophosphoglycerol, n-C18:1), EC 3.1.1.5
   2-Acyl-sn-glycero-3-phosphoglycerol (n-C18:1) + Water => Glycerophosphoglycerol + proton + octadecenoate (n-C18:1)  (cytosol)
   Genes: SEEE6437_RS37020